Cardiolipin Biosynthesis CL(i-15:0/16:0/i-17:0/24:0) (PW237820)

Organism: Homo sapiens
Category: Metabolic

Summary:
Cardiolipin (CL) is an important component of the inner mitochondrial membrane where it constitutes about 20% of the total lipid composition. It is essential for the optimal function of numerous enzymes that are involved in mitochondrial energy metabolism (Wikipedia). Cardiolipin biosynthesis occurs mainly in the mitochondria, but there also exists an alternative synthesis route for CDP-diacylglycerol that takes place in the endoplasmic reticulum. This second route may supplement this pathway. All membrane-localized enzymes are coloured dark green in the image. First, dihydroxyacetone phosphate (or glycerone phosphate) from glycolysis is used by the cytosolic enzyme glycerol-3-phosphate dehydrogenase [NAD(+)] to synthesize sn-glycerol 3-phosphate. Second, the mitochondrial outer membrane enzyme glycerol-3-phosphate acyltransferase esterifies an acyl-group to the sn-1 position of sn-glycerol 3-phosphate to form 1-acyl-sn-glycerol 3-phosphate (lysophosphatidic acid or LPA). Third, the enzyme 1-acyl-sn-glycerol-3-phosphate acyltransferase converts LPA into phosphatidic acid (PA or 1,2-diacyl-sn-glycerol 3-phosphate) by esterifying an acyl-group to the sn-2 position of the glycerol backbone. PA is then transferred to the inner mitochondrial membrane to continue cardiolipin synthesis. Fourth, magnesium-dependent phosphatidate cytidylyltransferase catalyzes the conversion of PA into CDP-diacylglycerol. Fifth, CDP-diacylglycerol--glycerol-3-phosphate 3-phosphatidyltransferase synthesizes phosphatidylglycerophosphate (PGP). Sixth, phosphatidylglycerophosphatase and protein-tyrosine phosphatase dephosphorylates PGP to form phosphatidylglycerol (PG). Last, cardiolipin synthase catalyzes the synthesis of cardiolipin by transferring a phosphatidyl group from a second CDP-diacylglycerol to PG. It requires a divalent metal cation cofactor.

Reactions among these elements:
1. Dihydroxyacetone phosphate + NADH => Glycerol 3-phosphate + NAD; catalyst: Glycerol-3-phosphate dehydrogenase [NAD(+)], cytoplasmic (GPD1)
2. Isopentadecanoyl-CoA + Glycerol 3-phosphate => Coenzyme A + LysoPA(i-15:0/0:0); catalyst: Glycerol-3-phosphate acyltransferase

Proteins:
Glycerol-3-phosphate dehydrogenase [NAD(+)], cytoplasmic (GPD1, P21695); 1-Acyl-sn-glycerol-3-phosphate acyltransferase epsilon (AGPAT5, Q9NUQ2); Phosphatidate cytidylyltransferase 2 (CDS2, O95674); CDP-diacylglycerol--glycerol-3-phosphate 3-phosphatidyltransferase, mitochondrial (PGS1, Q32NB8); Phosphatidylglycerophosphatase and protein-tyrosine phosphatase 1 (PTPMT1, Q8WUK0); Cardiolipin synthase (CRLS1, Q9UJA2); Glycerol-3-phosphate acyltransferase

Genes in the diagram:
GPAM

Metabolites:
Coenzyme A; Cytidine monophosphate; Cytidine triphosphate; Dihydroxyacetone phosphate; Glycerol 3-phosphate; Hydrogen Ion; Isopentadecanoyl-CoA; LysoPA(i-15:0/0:0); NAD; NADH; PA(i-15:0/16:0); PG(16:0/16:0); Phosphate; Pyrophosphate; Water

References:
PMID 16678169, PMID 21173190, PMID 22409430, PMID 16460752